Generated by homology with MetaCyc database (JunGeng/Microbiota-D3): superpathway of nicotine biosynthesis
Organism: Megasphaera elsdenii
3 reactions and 3 genes.

1. L-aspartate oxidase, EC 1.4.3.16
   L-aspartate + oxygen -> hydrogen peroxide + 2-iminosuccinate + H+  (system)
   Genes: WP_054336342.1
   Rhea 25877; KEGG R00481, R00357

2. quinolinate synthase, EC 2.5.1.72
   glycerone phosphate + 2-iminosuccinate -> phosphate + quinolinate + 2 H2O  (system)
   Genes: WP_054336341.1
   Rhea 25889; KEGG R04292

3. quinolinate phosphoribosyl transferase (decarboxylating);quinolinate phosphoribosyltransferase (decarboxylating);nicotinate-nucleotide pyrophosphorylase, EC 2.4.2.19
   2 H+ + 5-phospho-alpha-D-ribose 1-diphosphate + quinolinate -> CO2 + beta-nicotinate D-ribonucleotide + diphosphate  (system)
   Genes: WP_054336343.1
   Rhea 12735; KEGG R03348